KBase model GCF_000021725.1: Lysine biosynthesis
Organism: Nautilia profundicola AmH
9 reactions and 7 genes.
The model file names no subsystems; reactions are grouped by the subsystem or pathway that their identifiers have in BiGG, VMH, KEGG or MetaCyc, so a group may be only a fragment of its pathway.

1. N6-Acetyl-LL-2,6-diaminoheptanedioate amidohydrolase (rxn01972_c0), EC 3.5.1.47
   H2O + N-acetyl-LL-2,6-diaminopimelate <=> Acetate + LL-2,6-Diaminopimelate  (cytosol)
   Genes: NAMH_RS02970

2. LL-2,6-Diaminoheptanedioate 2-epimerase (rxn01974_c0), EC 5.1.1.7
   LL-2,6-Diaminopimelate <=> meso-2,6-Diaminopimelate  (cytosol)
   Genes: NAMH_RS08840

3. UDP-N-acetylmuramoyl-L-alanyl-D-glutamate:(L)-meso-2,6-diaminoheptanedioate gamma-ligase (ADP-forming) (rxn02011_c0), EC 6.3.2.13
   ATP + meso-2,6-Diaminopimelate + UDP-N-acetylmuramoyl-L-alanyl-D-glutamate => ADP + Phosphate + H+ + UDP-N-acetylmuramoyl-L-alanyl-D-gamma-glutamyl-meso-2-6-diaminopimelate  (cytosol)
   Genes: NAMH_RS08315

4. UDP-N-acetylmuramoyl-L-alanyl-D-glutamyl-meso-2,6-diaminoheptanedioate:D-alanyl-D-alanine ligase(ADP-forming) (rxn03164_c0), EC 6.3.2.10, 6.3.2.15
   ATP + Ala-Ala + UDP-N-acetylmuramoyl-L-alanyl-D-gamma-glutamyl-meso-2-6-diaminopimelate => ADP + Phosphate + H+ + UDP-N-acetylmuramoyl-L-alanyl-D-glutamyl-6-carboxy-L-lysyl-D-alanyl- D-alanine  (cytosol)

5. meso-2,6-diaminoheptanedioate carboxy-lyase (L-lysine-forming) (rxn00313_c0), EC 4.1.1.20
   H+ + meso-2,6-Diaminopimelate => CO2 + L-Lysine  (cytosol)
   Genes: NAMH_RS03490 and NAMH_RS05450

6. N-Succinyl-LL-2,6-diaminoheptanedioate amidohydrolase (rxn01973_c0), EC 3.5.1.18
   H2O + N-Succinyl-L-2,6-diaminopimelate <=> Succinate + LL-2,6-Diaminopimelate  (cytosol)
   Genes: NAMH_RS02955

7. rxn03012 (rxn03012_c0), EC 3.5.99.-
   L-2-Amino-6-oxopimelate => H2O + H+ + tetrahydrodipicolinate  (cytosol)

8. Succinyl-CoA:2,3,4,5-tetrahydropyridine-2,6-dicarboxylate N-succinyltransferase (rxn03031_c0), EC 2.3.1.117
   CoA + N-Succinyl-L-2-amino-6-oxopimelate => H2O + Succinyl-CoA + tetrahydrodipicolinate  (cytosol)
   Genes: NAMH_RS07790

9. 2,3,4,5-Tetrahydrodipicolinate:NADP+ oxidoreductase (rxn02929_c0), EC 1.3.1.26
   NADPH + H+ + Dihydrodipicolinate => NADP + tetrahydrodipicolinate  (cytosol)

Genes: NAMH_RS08840, NAMH_RS02970, NAMH_RS08315, NAMH_RS03490, NAMH_RS05450, NAMH_RS07790, NAMH_RS02955